A KEGG organism pathway
Organism: Vibrio vulnificus MO6-24/O (Prokaryotes > Bacteria > other Gammaproteobacteria > Vibrio)
The steps and any description are KEGG's general ones. This genome's genes are matched to them by orthology.
Only part of this genome's gene assignments is listed here.

[Reactions]
* Phenylpyruvate <=> L-Phenylalanine. L-Phenylalanine + 2-Oxoglutarate <=> Phenylpyruvate + L-Glutamate (R00694, EC 2.6.1.1, 2.6.1.57, 2.6.1.9). Catalysed by aspartate aminotransferase: VVMO6_03813; histidinol-phosphate aminotransferase: VVMO6_01862; aromatic-amino-acid transaminase: VVMO6_01122.
* D-Phenylalanine => Phenylpyruvate. D-Phenylalanine + H2O + Quinone <=> Phenylpyruvate + Ammonia + Hydroquinone (R01374, EC 1.4.5.1). Catalysed by D-amino-acid dehydrogenase: VVMO6_02414.
* Phenylpyruvate => 2-Hydroxyphenylacetate. Phenylpyruvate + Oxygen <=> 2-Hydroxyphenylacetate + CO2 (R01372, EC 1.13.11.27). Catalysed by 4-hydroxyphenylpyruvate dioxygenase: VVMO6_01723.
* L-Phenylalanine => N-Acetyl-L-phenylalanine. Acetyl-CoA + L-Phenylalanine <=> CoA + N-Acetyl-L-phenylalanine (R00693, EC 2.3.1.53). Catalysed by L-phenylalanine/L-methionine N-acetyltransferase: VVMO6_03299.
* L-Phenylalanine => 2-Phenylacetamide. L-Phenylalanine + Oxygen <=> 2-Phenylacetamide + CO2 (R00698, EC 1.11.1.21). Catalysed by catalase-peroxidase: VVMO6_01712.
* L-Phenylalanine => L-Tyrosine. Tetrahydrobiopterin + L-Phenylalanine + Oxygen <=> Dihydrobiopterin + L-Tyrosine + H2O (R01795, EC 1.14.16.1). Catalysed by phenylalanine-4-hydroxylase: VVMO6_03925.

Name of this pathway: Phenylalanine metabolism - Vibrio vulnificus MO6-24/O
KEGG pathway vvm00360
Class: Metabolism > Amino acid metabolism
